Beta-alanine metabolism in Pseudomonas fragi A22
Subsystem of AGORA2 Pseudomonas fragi A22, a genome-scale metabolic model of Pseudomonas fragi A22, version 2.01. It holds 4 reactions and 10 genes.
Reactions are grouped by the subsystem they have in other AGORA2 strains.

1. Aminobutyraldehyde Dehydrogenase (ABUTD), EC 1.2.1.-, 1.2.1.19, 1.2.1.3
   4-Aminobutanal + H2O + NAD+ → 4-Aminobutanoate + 2 H+ + NADH  (cytoplasm)
   Genes: O5G_RS0113655 or O5G_RS0115260 or O5G_RS0110985 or O5G_RS0115875 or O5G_RS0106150 or O5G_RS0100440

2. 4-Aminobutyraldehyde:nad[c]+ oxidoreductase (ABUTR), EC 1.2.1.3
   4-Aminobutanal + H2O + NADP+ ⇌ 4-Aminobutanoate + 2 H+ + NADPH  (cytoplasm)
   Genes: O5G_RS0100440 or O5G_RS0115875 or O5G_RS0106150 or O5G_RS0110985 or O5G_RS0115260 or O5G_RS0113655

3. Beta-Aminopropion Aldehyde:NAD+ Oxidoreductase (BAMPPALDOX)
   beta-Aminopropion aldehyde + H2O + NAD+ → beta-alanine + 2 H+ + NADH  (cytoplasm)
   Genes: O5G_RS0113655 or O5G_RS0115875 or O5G_RS0110985 or O5G_RS0106150 or O5G_RS0100440 or O5G_RS0115260

4. B-alanine-pyruvate aminotransferase (APATr), EC 2.6.1.18
   beta-alanine + Pyruvate ⇌ L-alanine + 3-oxopropanoate  (cytoplasm)
   Genes: O5G_RS0101960 or O5G_RS0122915 or O5G_RS0113660 or O5G_RS0109285

Genes: O5G_RS0113655, O5G_RS0115260, O5G_RS0110985, O5G_RS0115875, O5G_RS0106150, O5G_RS0100440, O5G_RS0101960, O5G_RS0122915, O5G_RS0113660, O5G_RS0109285